KBase model GCF_000590475.1: Riboflavin metabolism
Organism: Stutzerimonas stutzeri
9 reactions and 6 genes.
The model file names no subsystems; reactions are grouped by the subsystem or pathway that their identifiers have in BiGG, VMH, KEGG or MetaCyc, so a group may be only a fragment of its pathway.

reaction | equation | compartment | EC | gene rule | PMID
D-ribulose 5-phosphate formate-lyase (L-3,4-dihydroxybutan-2-one 4-phosphate-forming) | D-Ribulose5-phosphate → Formate + H+ + 3-4-dihydroxy-2-butanone4-phosphate | cytosol | 4.1.99.12 | CH92_RS17905 and CH92_RS17935 | -
5-amino-6-(D-ribitylamino)uracil butanedionetransferase | 4--1-D-Ribitylamino-5-aminouracil + 3-4-dihydroxy-2-butanone4-phosphate ⇌ 2 H2O + Phosphate + H+ + 6-7-Dimethyl-8--1-D-ribityllumazine | cytosol | 2.5.1.78 | CH92_RS17930 | -
6,7-Dimethyl-8-(1-D-ribityl)lumazine:6,7-dimethyl-8-(1-D-ribityl)lumazine 2,3-butanediyltransferase | H+ + 2 6-7-Dimethyl-8--1-D-ribityllumazine → Riboflavin + 4--1-D-Ribitylamino-5-aminouracil | cytosol | 2.5.1.9 | CH92_RS17940 | -
ATP:riboflavin 5'-phosphotransferase | ATP + Riboflavin ⇌ ADP + FMN + H+ | cytosol | 2.7.1.26 | CH92_RS03840 | -
ATP:FMN adenylyltransferase | ATP + FMN → PPi + FAD | cytosol | 2.7.7.2 | CH92_RS03840 | -
GTP 7,8-8,9-dihydrolase (diphosphate-forming) | 3 H2O + GTP → PPi + Formate + 3 H+ + 2,5-Diamino-6-(5'-phosphoribosylamino)-4-pyrimidineone | cytosol | 3.5.4.25 | CH92_RS17905 and CH92_RS17935 | -
2,5-Diamino-6-hydroxy-4-(5-phosphoribosylamino)-pyrimidine 2-aminohydrolase | H2O + H+ + 2,5-Diamino-6-(5'-phosphoribosylamino)-4-pyrimidineone → NH3 + 5-Amino-6--5-phosphoribosylaminouracil | cytosol | 3.5.4.26 | CH92_RS17950 | -
5-amino-6-(5-phosphoribitylamino)uracil:NADP+ 1'-oxidoreductase | NADP + 5-Amino-6--5-phosphoribitylaminouracil ⇌ NADPH + H+ + 5-Amino-6--5-phosphoribosylaminouracil | cytosol | 1.1.1.193 | CH92_RS17950 | -
pyrimidine phosphatase | H2O + 5-Amino-6--5-phosphoribitylaminouracil → Phosphate + 4--1-D-Ribitylamino-5-aminouracil | cytosol | 3.1.3.-, 3.1.3.104 | - | -